Organism: Homo sapiens

Associated metabolites
DG(18:1(9Z)/20:4(8Z,11Z,14Z,17Z)/0:0); DG(18:1(9Z)/20:5(5Z,8Z,11Z,14Z,17Z)/0:0); DG(18:1(9Z)/22:0/0:0); DG(18:1(9Z)/22:1(13Z)/0:0); DG(18:1(9Z)/22:2(13Z,16Z)/0:0); DG(18:1(9Z)/22:4(7Z,10Z,13Z,16Z)/0:0); DG(18:1(9Z)/22:5(4Z,7Z,10Z,13Z,16Z)/0:0); DG(18:1(9Z)/22:5(7Z,10Z,13Z,16Z,19Z)/0:0); DG(18:1(9Z)/22:6(4Z,7Z,10Z,13Z,16Z,19Z)/0:0); DG(18:1(9Z)/24:0/0:0); DG(18:1(9Z)/24:1(15Z)/0:0); DG(18:2(9Z,12Z)/14:0/0:0); DG(18:2(9Z,12Z)/14:1(9Z)/0:0); DG(18:2(9Z,12Z)/15:0/0:0); DG(18:2(9Z,12Z)/16:0/0:0); DG(18:2(9Z,12Z)/16:1(9Z)/0:0); DG(18:2(9Z,12Z)/18:0/0:0); DG(18:2(9Z,12Z)/18:1(11Z)/0:0); DG(18:2(9Z,12Z)/18:1(9Z)/0:0); DG(18:2(9Z,12Z)/18:2(9Z,12Z)/0:0); DG(18:2(9Z,12Z)/18:3(6Z,9Z,12Z)/0:0); DG(18:2(9Z,12Z)/18:3(9Z,12Z,15Z)/0:0); DG(18:2(9Z,12Z)/18:4(6Z,9Z,12Z,15Z)/0:0); DG(18:2(9Z,12Z)/20:0/0:0); DG(18:2(9Z,12Z)/20:1(11Z)/0:0); DG(18:2(9Z,12Z)/20:2(11Z,14Z)/0:0); DG(18:2(9Z,12Z)/20:3(5Z,8Z,11Z)/0:0); DG(18:2(9Z,12Z)/20:3(8Z,11Z,14Z)/0:0); DG(18:2(9Z,12Z)/20:4(5Z,8Z,11Z,14Z)/0:0); DG(18:2(9Z,12Z)/20:4(8Z,11Z,14Z,17Z)/0:0); DG(18:2(9Z,12Z)/20:5(5Z,8Z,11Z,14Z,17Z)/0:0); DG(18:2(9Z,12Z)/22:0/0:0); DG(18:2(9Z,12Z)/22:1(13Z)/0:0); DG(18:2(9Z,12Z)/22:2(13Z,16Z)/0:0); DG(18:2(9Z,12Z)/22:4(7Z,10Z,13Z,16Z)/0:0); DG(18:2(9Z,12Z)/22:5(4Z,7Z,10Z,13Z,16Z)/0:0); DG(18:2(9Z,12Z)/22:5(7Z,10Z,13Z,16Z,19Z)/0:0); DG(18:2(9Z,12Z)/22:6(4Z,7Z,10Z,13Z,16Z,19Z)/0:0); DG(18:2(9Z,12Z)/24:0/0:0); DG(18:2(9Z,12Z)/24:1(15Z)/0:0); DG(18:3(6Z,9Z,12Z)/14:0/0:0); DG(18:3(6Z,9Z,12Z)/14:1(9Z)/0:0); DG(18:3(6Z,9Z,12Z)/15:0/0:0); DG(18:3(6Z,9Z,12Z)/16:0/0:0); DG(18:3(6Z,9Z,12Z)/16:1(9Z)/0:0); DG(18:3(6Z,9Z,12Z)/18:0/0:0); DG(18:3(6Z,9Z,12Z)/18:1(11Z)/0:0); DG(18:3(6Z,9Z,12Z)/18:1(9Z)/0:0); DG(18:3(6Z,9Z,12Z)/18:2(9Z,12Z)/0:0); DG(18:3(6Z,9Z,12Z)/18:3(6Z,9Z,12Z)/0:0); DG(18:3(6Z,9Z,12Z)/18:3(9Z,12Z,15Z)/0:0); DG(18:3(6Z,9Z,12Z)/18:4(6Z,9Z,12Z,15Z)/0:0); DG(18:3(6Z,9Z,12Z)/20:0/0:0); DG(18:3(6Z,9Z,12Z)/20:1(11Z)/0:0); DG(18:3(6Z,9Z,12Z)/20:2(11Z,14Z)/0:0); DG(18:3(6Z,9Z,12Z)/20:3(5Z,8Z,11Z)/0:0); DG(18:3(6Z,9Z,12Z)/20:3(8Z,11Z,14Z)/0:0); DG(18:3(6Z,9Z,12Z)/20:4(5Z,8Z,11Z,14Z)/0:0); DG(18:3(6Z,9Z,12Z)/20:4(8Z,11Z,14Z,17Z)/0:0); DG(18:3(6Z,9Z,12Z)/20:5(5Z,8Z,11Z,14Z,17Z)/0:0); DG(18:3(6Z,9Z,12Z)/22:0/0:0); DG(18:3(6Z,9Z,12Z)/22:1(13Z)/0:0); DG(18:3(6Z,9Z,12Z)/22:2(13Z,16Z)/0:0); DG(18:3(6Z,9Z,12Z)/22:4(7Z,10Z,13Z,16Z)/0:0); DG(18:3(6Z,9Z,12Z)/22:5(4Z,7Z,10Z,13Z,16Z)/0:0); DG(18:3(6Z,9Z,12Z)/22:5(7Z,10Z,13Z,16Z,19Z)/0:0); DG(18:3(6Z,9Z,12Z)/22:6(4Z,7Z,10Z,13Z,16Z,19Z)/0:0); DG(18:3(6Z,9Z,12Z)/24:0/0:0); DG(18:3(6Z,9Z,12Z)/24:1(15Z)/0:0); DG(18:3(9Z,12Z,15Z)/14:0/0:0); DG(18:3(9Z,12Z,15Z)/14:1(9Z)/0:0); DG(18:3(9Z,12Z,15Z)/15:0/0:0); DG(18:3(9Z,12Z,15Z)/16:0/0:0); DG(18:3(9Z,12Z,15Z)/16:1(9Z)/0:0); DG(18:3(9Z,12Z,15Z)/18:0/0:0); DG(18:3(9Z,12Z,15Z)/18:1(11Z)/0:0); DG(18:3(9Z,12Z,15Z)/18:1(9Z)/0:0); DG(18:3(9Z,12Z,15Z)/18:2(9Z,12Z)/0:0); DG(18:3(9Z,12Z,15Z)/18:3(6Z,9Z,12Z)/0:0); DG(18:3(9Z,12Z,15Z)/18:3(9Z,12Z,15Z)/0:0); DG(18:3(9Z,12Z,15Z)/18:4(6Z,9Z,12Z,15Z)/0:0); DG(18:3(9Z,12Z,15Z)/20:0/0:0); DG(18:3(9Z,12Z,15Z)/20:1(11Z)/0:0); DG(18:3(9Z,12Z,15Z)/20:2(11Z,14Z)/0:0); DG(18:3(9Z,12Z,15Z)/20:3(5Z,8Z,11Z)/0:0); DG(18:3(9Z,12Z,15Z)/20:3(8Z,11Z,14Z)/0:0); DG(18:3(9Z,12Z,15Z)/20:4(5Z,8Z,11Z,14Z)/0:0); DG(18:3(9Z,12Z,15Z)/20:4(8Z,11Z,14Z,17Z)/0:0); DG(18:3(9Z,12Z,15Z)/20:5(5Z,8Z,11Z,14Z,17Z)/0:0); DG(18:3(9Z,12Z,15Z)/22:0/0:0); DG(18:3(9Z,12Z,15Z)/22:1(13Z)/0:0); DG(18:3(9Z,12Z,15Z)/22:2(13Z,16Z)/0:0); DG(18:3(9Z,12Z,15Z)/22:4(7Z,10Z,13Z,16Z)/0:0); DG(18:3(9Z,12Z,15Z)/22:5(4Z,7Z,10Z,13Z,16Z)/0:0); DG(18:3(9Z,12Z,15Z)/22:5(7Z,10Z,13Z,16Z,19Z)/0:0); DG(18:3(9Z,12Z,15Z)/22:6(4Z,7Z,10Z,13Z,16Z,19Z)/0:0); DG(18:3(9Z,12Z,15Z)/24:0/0:0); DG(18:3(9Z,12Z,15Z)/24:1(15Z)/0:0); DG(18:4(6Z,9Z,12Z,15Z)/14:0/0:0); DG(18:4(6Z,9Z,12Z,15Z)/14:1(9Z)/0:0); DG(18:4(6Z,9Z,12Z,15Z)/15:0/0:0); DG(18:4(6Z,9Z,12Z,15Z)/16:0/0:0); DG(18:4(6Z,9Z,12Z,15Z)/16:1(9Z)/0:0); DG(18:4(6Z,9Z,12Z,15Z)/18:0/0:0); DG(18:4(6Z,9Z,12Z,15Z)/18:1(11Z)/0:0); DG(18:4(6Z,9Z,12Z,15Z)/18:1(9Z)/0:0); DG(18:4(6Z,9Z,12Z,15Z)/18:2(9Z,12Z)/0:0); DG(18:4(6Z,9Z,12Z,15Z)/18:3(6Z,9Z,12Z)/0:0); DG(18:4(6Z,9Z,12Z,15Z)/18:3(9Z,12Z,15Z)/0:0); DG(18:4(6Z,9Z,12Z,15Z)/18:4(6Z,9Z,12Z,15Z)/0:0); DG(18:4(6Z,9Z,12Z,15Z)/20:0/0:0); DG(18:4(6Z,9Z,12Z,15Z)/20:1(11Z)/0:0); DG(18:4(6Z,9Z,12Z,15Z)/20:2(11Z,14Z)/0:0); DG(18:4(6Z,9Z,12Z,15Z)/20:3(5Z,8Z,11Z)/0:0); DG(18:4(6Z,9Z,12Z,15Z)/20:3(8Z,11Z,14Z)/0:0); DG(18:4(6Z,9Z,12Z,15Z)/20:4(5Z,8Z,11Z,14Z)/0:0); DG(18:4(6Z,9Z,12Z,15Z)/20:4(8Z,11Z,14Z,17Z)/0:0); DG(18:4(6Z,9Z,12Z,15Z)/20:5(5Z,8Z,11Z,14Z,17Z)/0:0); DG(18:4(6Z,9Z,12Z,15Z)/22:0/0:0); DG(18:4(6Z,9Z,12Z,15Z)/22:1(13Z)/0:0); DG(18:4(6Z,9Z,12Z,15Z)/22:2(13Z,16Z)/0:0); DG(18:4(6Z,9Z,12Z,15Z)/22:4(7Z,10Z,13Z,16Z)/0:0); DG(18:4(6Z,9Z,12Z,15Z)/22:5(4Z,7Z,10Z,13Z,16Z)/0:0); DG(18:4(6Z,9Z,12Z,15Z)/22:5(7Z,10Z,13Z,16Z,19Z)/0:0); DG(18:4(6Z,9Z,12Z,15Z)/22:6(4Z,7Z,10Z,13Z,16Z,19Z)/0:0); DG(18:4(6Z,9Z,12Z,15Z)/24:0/0:0); DG(18:4(6Z,9Z,12Z,15Z)/24:1(15Z)/0:0); DG(20:0/14:0/0:0); DG(20:0/14:1(9Z)/0:0); DG(20:0/15:0/0:0); DG(20:0/16:0/0:0); DG(20:0/16:1(9Z)/0:0); DG(20:0/18:0/0:0); DG(20:0/18:1(11Z)/0:0); DG(20:0/18:1(9Z)/0:0); DG(20:0/18:2(9Z,12Z)/0:0); DG(20:0/18:3(6Z,9Z,12Z)/0:0); DG(20:0/18:3(9Z,12Z,15Z)/0:0); DG(20:0/18:4(6Z,9Z,12Z,15Z)/0:0); DG(20:0/20:0/0:0); DG(20:0/20:1(11Z)/0:0); DG(20:0/20:2(11Z,14Z)/0:0); DG(20:0/20:3(5Z,8Z,11Z)/0:0); DG(20:0/20:3(8Z,11Z,14Z)/0:0); DG(20:0/20:4(5Z,8Z,11Z,14Z)/0:0); DG(20:0/20:4(8Z,11Z,14Z,17Z)/0:0); DG(20:0/20:5(5Z,8Z,11Z,14Z,17Z)/0:0); DG(20:0/22:0/0:0); DG(20:0/22:1(13Z)/0:0); DG(20:0/22:2(13Z,16Z)/0:0); DG(20:0/22:4(7Z,10Z,13Z,16Z)/0:0); DG(20:0/22:5(4Z,7Z,10Z,13Z,16Z)/0:0); DG(20:0/22:5(7Z,10Z,13Z,16Z,19Z)/0:0); DG(20:0/22:6(4Z,7Z,10Z,13Z,16Z,19Z)/0:0); DG(20:0/24:0/0:0); DG(20:0/24:1(15Z)/0:0); DG(20:1(11Z)/14:0/0:0); DG(20:1(11Z)/14:1(9Z)/0:0); DG(20:1(11Z)/15:0/0:0); DG(20:1(11Z)/16:0/0:0); DG(20:1(11Z)/16:1(9Z)/0:0); DG(20:1(11Z)/18:0/0:0); DG(20:1(11Z)/18:1(11Z)/0:0); DG(20:1(11Z)/18:1(9Z)/0:0); DG(20:1(11Z)/18:2(9Z,12Z)/0:0); DG(20:1(11Z)/18:3(6Z,9Z,12Z)/0:0); DG(20:1(11Z)/18:3(9Z,12Z,15Z)/0:0); DG(20:1(11Z)/18:4(6Z,9Z,12Z,15Z)/0:0); DG(20:1(11Z)/20:0/0:0); DG(20:1(11Z)/20:1(11Z)/0:0); DG(20:1(11Z)/20:2(11Z,14Z)/0:0); DG(20:1(11Z)/20:3(5Z,8Z,11Z)/0:0); DG(20:1(11Z)/20:3(8Z,11Z,14Z)/0:0); DG(20:1(11Z)/20:4(5Z,8Z,11Z,14Z)/0:0); DG(20:1(11Z)/20:4(8Z,11Z,14Z,17Z)/0:0); DG(20:1(11Z)/20:5(5Z,8Z,11Z,14Z,17Z)/0:0); DG(20:1(11Z)/22:0/0:0); DG(20:1(11Z)/22:1(13Z)/0:0); DG(20:1(11Z)/22:2(13Z,16Z)/0:0); DG(20:1(11Z)/22:4(7Z,10Z,13Z,16Z)/0:0); DG(20:1(11Z)/22:5(4Z,7Z,10Z,13Z,16Z)/0:0); DG(20:1(11Z)/22:5(7Z,10Z,13Z,16Z,19Z)/0:0); DG(20:1(11Z)/22:6(4Z,7Z,10Z,13Z,16Z,19Z)/0:0); DG(20:1(11Z)/24:0/0:0); DG(20:1(11Z)/24:1(15Z)/0:0); DG(20:2(11Z,14Z)/14:0/0:0); DG(20:2(11Z,14Z)/14:1(9Z)/0:0); DG(20:2(11Z,14Z)/15:0/0:0); DG(20:2(11Z,14Z)/16:0/0:0); DG(20:2(11Z,14Z)/16:1(9Z)/0:0); DG(20:2(11Z,14Z)/18:0/0:0); DG(20:2(11Z,14Z)/18:1(11Z)/0:0); DG(20:2(11Z,14Z)/18:1(9Z)/0:0); DG(20:2(11Z,14Z)/18:2(9Z,12Z)/0:0); DG(20:2(11Z,14Z)/18:3(6Z,9Z,12Z)/0:0); DG(20:2(11Z,14Z)/18:3(9Z,12Z,15Z)/0:0); DG(20:2(11Z,14Z)/18:4(6Z,9Z,12Z,15Z)/0:0); DG(20:2(11Z,14Z)/20:0/0:0); DG(20:2(11Z,14Z)/20:1(11Z)/0:0); DG(20:2(11Z,14Z)/20:2(11Z,14Z)/0:0); DG(20:2(11Z,14Z)/20:3(5Z,8Z,11Z)/0:0); DG(20:2(11Z,14Z)/20:3(8Z,11Z,14Z)/0:0); DG(20:2(11Z,14Z)/20:4(5Z,8Z,11Z,14Z)/0:0); DG(20:2(11Z,14Z)/20:4(8Z,11Z,14Z,17Z)/0:0); DG(20:2(11Z,14Z)/20:5(5Z,8Z,11Z,14Z,17Z)/0:0); DG(20:2(11Z,14Z)/22:0/0:0); DG(20:2(11Z,14Z)/22:1(13Z)/0:0); DG(20:2(11Z,14Z)/22:2(13Z,16Z)/0:0); DG(20:2(11Z,14Z)/22:4(7Z,10Z,13Z,16Z)/0:0); DG(20:2(11Z,14Z)/22:5(4Z,7Z,10Z,13Z,16Z)/0:0); DG(20:2(11Z,14Z)/22:5(7Z,10Z,13Z,16Z,19Z)/0:0); DG(20:2(11Z,14Z)/22:6(4Z,7Z,10Z,13Z,16Z,19Z)/0:0); DG(20:2(11Z,14Z)/24:0/0:0); DG(20:2(11Z,14Z)/24:1(15Z)/0:0); DG(20:3(5Z,8Z,11Z)/14:0/0:0); DG(20:3(5Z,8Z,11Z)/14:1(9Z)/0:0); DG(20:3(5Z,8Z,11Z)/15:0/0:0); DG(20:3(5Z,8Z,11Z)/16:0/0:0); DG(20:3(5Z,8Z,11Z)/16:1(9Z)/0:0); DG(20:3(5Z,8Z,11Z)/18:0/0:0); DG(20:3(5Z,8Z,11Z)/18:1(11Z)/0:0); DG(20:3(5Z,8Z,11Z)/18:1(9Z)/0:0); DG(20:3(5Z,8Z,11Z)/18:2(9Z,12Z)/0:0); DG(20:3(5Z,8Z,11Z)/18:3(6Z,9Z,12Z)/0:0); DG(20:3(5Z,8Z,11Z)/18:3(9Z,12Z,15Z)/0:0); DG(20:3(5Z,8Z,11Z)/18:4(6Z,9Z,12Z,15Z)/0:0); DG(20:3(5Z,8Z,11Z)/20:0/0:0); DG(20:3(5Z,8Z,11Z)/20:1(11Z)/0:0); DG(20:3(5Z,8Z,11Z)/20:2(11Z,14Z)/0:0); DG(20:3(5Z,8Z,11Z)/20:3(5Z,8Z,11Z)/0:0); DG(20:3(5Z,8Z,11Z)/20:3(8Z,11Z,14Z)/0:0); DG(20:3(5Z,8Z,11Z)/20:4(5Z,8Z,11Z,14Z)/0:0); DG(20:3(5Z,8Z,11Z)/20:4(8Z,11Z,14Z,17Z)/0:0); DG(20:3(5Z,8Z,11Z)/20:5(5Z,8Z,11Z,14Z,17Z)/0:0); DG(20:3(5Z,8Z,11Z)/22:0/0:0); DG(20:3(5Z,8Z,11Z)/22:1(13Z)/0:0); DG(20:3(5Z,8Z,11Z)/22:2(13Z,16Z)/0:0); DG(20:3(5Z,8Z,11Z)/22:4(7Z,10Z,13Z,16Z)/0:0); DG(20:3(5Z,8Z,11Z)/22:5(4Z,7Z,10Z,13Z,16Z)/0:0); DG(20:3(5Z,8Z,11Z)/22:5(7Z,10Z,13Z,16Z,19Z)/0:0); DG(20:3(5Z,8Z,11Z)/22:6(4Z,7Z,10Z,13Z,16Z,19Z)/0:0); DG(20:3(5Z,8Z,11Z)/24:0/0:0); DG(20:3(5Z,8Z,11Z)/24:1(15Z)/0:0); DG(20:3(8Z,11Z,14Z)/14:0/0:0); DG(20:3(8Z,11Z,14Z)/14:1(9Z)/0:0); DG(20:3(8Z,11Z,14Z)/15:0/0:0); DG(20:3(8Z,11Z,14Z)/16:0/0:0); DG(20:3(8Z,11Z,14Z)/16:1(9Z)/0:0); DG(20:3(8Z,11Z,14Z)/18:0/0:0); DG(20:3(8Z,11Z,14Z)/18:1(11Z)/0:0); DG(20:3(8Z,11Z,14Z)/18:1(9Z)/0:0); DG(20:3(8Z,11Z,14Z)/18:2(9Z,12Z)/0:0); DG(20:3(8Z,11Z,14Z)/18:3(6Z,9Z,12Z)/0:0); DG(20:3(8Z,11Z,14Z)/18:3(9Z,12Z,15Z)/0:0); DG(20:3(8Z,11Z,14Z)/18:4(6Z,9Z,12Z,15Z)/0:0); DG(20:3(8Z,11Z,14Z)/20:0/0:0); DG(20:3(8Z,11Z,14Z)/20:1(11Z)/0:0); DG(20:3(8Z,11Z,14Z)/20:2(11Z,14Z)/0:0); DG(20:3(8Z,11Z,14Z)/20:3(5Z,8Z,11Z)/0:0); DG(20:3(8Z,11Z,14Z)/20:3(8Z,11Z,14Z)/0:0); DG(20:3(8Z,11Z,14Z)/20:4(5Z,8Z,11Z,14Z)/0:0); DG(20:3(8Z,11Z,14Z)/20:4(8Z,11Z,14Z,17Z)/0:0); DG(20:3(8Z,11Z,14Z)/20:5(5Z,8Z,11Z,14Z,17Z)/0:0); DG(20:3(8Z,11Z,14Z)/22:0/0:0); DG(20:3(8Z,11Z,14Z)/22:1(13Z)/0:0); DG(20:3(8Z,11Z,14Z)/22:2(13Z,16Z)/0:0); DG(20:3(8Z,11Z,14Z)/22:4(7Z,10Z,13Z,16Z)/0:0); DG(20:3(8Z,11Z,14Z)/22:5(4Z,7Z,10Z,13Z,16Z)/0:0); DG(20:3(8Z,11Z,14Z)/22:5(7Z,10Z,13Z,16Z,19Z)/0:0); DG(20:3(8Z,11Z,14Z)/22:6(4Z,7Z,10Z,13Z,16Z,19Z)/0:0); DG(20:3(8Z,11Z,14Z)/24:0/0:0); DG(20:3(8Z,11Z,14Z)/24:1(15Z)/0:0); DG(20:4(5Z,8Z,11Z,14Z)/14:0/0:0); DG(20:4(5Z,8Z,11Z,14Z)/14:1(9Z)/0:0); DG(20:4(5Z,8Z,11Z,14Z)/15:0/0:0); DG(20:4(5Z,8Z,11Z,14Z)/16:0/0:0); DG(20:4(5Z,8Z,11Z,14Z)/16:1(9Z)/0:0); DG(20:4(5Z,8Z,11Z,14Z)/18:0/0:0); DG(20:4(5Z,8Z,11Z,14Z)/18:1(11Z)/0:0); DG(20:4(5Z,8Z,11Z,14Z)/18:1(9Z)/0:0); DG(20:4(5Z,8Z,11Z,14Z)/18:2(9Z,12Z)/0:0); DG(20:4(5Z,8Z,11Z,14Z)/18:3(6Z,9Z,12Z)/0:0); DG(20:4(5Z,8Z,11Z,14Z)/18:3(9Z,12Z,15Z)/0:0); DG(20:4(5Z,8Z,11Z,14Z)/18:4(6Z,9Z,12Z,15Z)/0:0); DG(20:4(5Z,8Z,11Z,14Z)/20:0/0:0); DG(20:4(5Z,8Z,11Z,14Z)/20:1(11Z)/0:0); DG(20:4(5Z,8Z,11Z,14Z)/20:2(11Z,14Z)/0:0); DG(20:4(5Z,8Z,11Z,14Z)/20:3(5Z,8Z,11Z)/0:0); DG(20:4(5Z,8Z,11Z,14Z)/20:3(8Z,11Z,14Z)/0:0); DG(20:4(5Z,8Z,11Z,14Z)/20:4(5Z,8Z,11Z,14Z)/0:0); DG(20:4(5Z,8Z,11Z,14Z)/20:4(8Z,11Z,14Z,17Z)/0:0); DG(20:4(5Z,8Z,11Z,14Z)/20:5(5Z,8Z,11Z,14Z,17Z)/0:0); DG(20:4(5Z,8Z,11Z,14Z)/22:0/0:0); DG(20:4(5Z,8Z,11Z,14Z)/22:1(13Z)/0:0); DG(20:4(5Z,8Z,11Z,14Z)/22:2(13Z,16Z)/0:0); DG(20:4(5Z,8Z,11Z,14Z)/22:4(7Z,10Z,13Z,16Z)/0:0); DG(20:4(5Z,8Z,11Z,14Z)/22:5(4Z,7Z,10Z,13Z,16Z)/0:0); DG(20:4(5Z,8Z,11Z,14Z)/22:5(7Z,10Z,13Z,16Z,19Z)/0:0); DG(20:4(5Z,8Z,11Z,14Z)/22:6(4Z,7Z,10Z,13Z,16Z,19Z)/0:0); DG(20:4(5Z,8Z,11Z,14Z)/24:0/0:0); DG(20:4(5Z,8Z,11Z,14Z)/24:1(15Z)/0:0); DG(20:4(8Z,11Z,14Z,17Z)/14:0/0:0); DG(20:4(8Z,11Z,14Z,17Z)/14:1(9Z)/0:0); DG(20:4(8Z,11Z,14Z,17Z)/15:0/0:0); DG(20:4(8Z,11Z,14Z,17Z)/16:0/0:0); DG(20:4(8Z,11Z,14Z,17Z)/16:1(9Z)/0:0); DG(20:4(8Z,11Z,14Z,17Z)/18:0/0:0); DG(20:4(8Z,11Z,14Z,17Z)/18:1(11Z)/0:0); DG(20:4(8Z,11Z,14Z,17Z)/18:1(9Z)/0:0); DG(20:4(8Z,11Z,14Z,17Z)/18:2(9Z,12Z)/0:0); DG(20:4(8Z,11Z,14Z,17Z)/18:3(6Z,9Z,12Z)/0:0); DG(20:4(8Z,11Z,14Z,17Z)/18:3(9Z,12Z,15Z)/0:0); DG(20:4(8Z,11Z,14Z,17Z)/18:4(6Z,9Z,12Z,15Z)/0:0); DG(20:4(8Z,11Z,14Z,17Z)/20:0/0:0); DG(20:4(8Z,11Z,14Z,17Z)/20:1(11Z)/0:0); DG(20:4(8Z,11Z,14Z,17Z)/20:2(11Z,14Z)/0:0); DG(20:4(8Z,11Z,14Z,17Z)/20:3(5Z,8Z,11Z)/0:0); DG(20:4(8Z,11Z,14Z,17Z)/20:3(8Z,11Z,14Z)/0:0); DG(20:4(8Z,11Z,14Z,17Z)/20:4(5Z,8Z,11Z,14Z)/0:0); DG(20:4(8Z,11Z,14Z,17Z)/20:4(8Z,11Z,14Z,17Z)/0:0); DG(20:4(8Z,11Z,14Z,17Z)/20:5(5Z,8Z,11Z,14Z,17Z)/0:0); DG(20:4(8Z,11Z,14Z,17Z)/22:0/0:0); DG(20:4(8Z,11Z,14Z,17Z)/22:1(13Z)/0:0); DG(20:4(8Z,11Z,14Z,17Z)/22:2(13Z,16Z)/0:0); DG(20:4(8Z,11Z,14Z,17Z)/22:4(7Z,10Z,13Z,16Z)/0:0); DG(20:4(8Z,11Z,14Z,17Z)/22:5(4Z,7Z,10Z,13Z,16Z)/0:0); DG(20:4(8Z,11Z,14Z,17Z)/22:5(7Z,10Z,13Z,16Z,19Z)/0:0); DG(20:4(8Z,11Z,14Z,17Z)/22:6(4Z,7Z,10Z,13Z,16Z,19Z)/0:0); DG(20:4(8Z,11Z,14Z,17Z)/24:0/0:0); DG(20:4(8Z,11Z,14Z,17Z)/24:1(15Z)/0:0); DG(20:5(5Z,8Z,11Z,14Z,17Z)/14:0/0:0); DG(20:5(5Z,8Z,11Z,14Z,17Z)/14:1(9Z)/0:0); DG(20:5(5Z,8Z,11Z,14Z,17Z)/15:0/0:0); DG(20:5(5Z,8Z,11Z,14Z,17Z)/16:0/0:0); DG(20:5(5Z,8Z,11Z,14Z,17Z)/16:1(9Z)/0:0); DG(20:5(5Z,8Z,11Z,14Z,17Z)/18:0/0:0); DG(20:5(5Z,8Z,11Z,14Z,17Z)/18:1(11Z)/0:0); DG(20:5(5Z,8Z,11Z,14Z,17Z)/18:1(9Z)/0:0); DG(20:5(5Z,8Z,11Z,14Z,17Z)/18:2(9Z,12Z)/0:0); DG(20:5(5Z,8Z,11Z,14Z,17Z)/18:3(6Z,9Z,12Z)/0:0); DG(20:5(5Z,8Z,11Z,14Z,17Z)/18:3(9Z,12Z,15Z)/0:0); DG(20:5(5Z,8Z,11Z,14Z,17Z)/18:4(6Z,9Z,12Z,15Z)/0:0); DG(20:5(5Z,8Z,11Z,14Z,17Z)/20:0/0:0); DG(20:5(5Z,8Z,11Z,14Z,17Z)/20:1(11Z)/0:0); DG(20:5(5Z,8Z,11Z,14Z,17Z)/20:2(11Z,14Z)/0:0); DG(20:5(5Z,8Z,11Z,14Z,17Z)/20:3(5Z,8Z,11Z)/0:0); DG(20:5(5Z,8Z,11Z,14Z,17Z)/20:3(8Z,11Z,14Z)/0:0); DG(20:5(5Z,8Z,11Z,14Z,17Z)/20:4(5Z,8Z,11Z,14Z)/0:0); DG(20:5(5Z,8Z,11Z,14Z,17Z)/20:4(8Z,11Z,14Z,17Z)/0:0); DG(20:5(5Z,8Z,11Z,14Z,17Z)/20:5(5Z,8Z,11Z,14Z,17Z)/0:0); DG(20:5(5Z,8Z,11Z,14Z,17Z)/22:0/0:0); DG(20:5(5Z,8Z,11Z,14Z,17Z)/22:1(13Z)/0:0); DG(20:5(5Z,8Z,11Z,14Z,17Z)/22:2(13Z,16Z)/0:0); DG(20:5(5Z,8Z,11Z,14Z,17Z)/22:4(7Z,10Z,13Z,16Z)/0:0); DG(20:5(5Z,8Z,11Z,14Z,17Z)/22:5(4Z,7Z,10Z,13Z,16Z)/0:0); DG(20:5(5Z,8Z,11Z,14Z,17Z)/22:5(7Z,10Z,13Z,16Z,19Z)/0:0); DG(20:5(5Z,8Z,11Z,14Z,17Z)/22:6(4Z,7Z,10Z,13Z,16Z,19Z)/0:0); DG(20:5(5Z,8Z,11Z,14Z,17Z)/24:0/0:0); DG(20:5(5Z,8Z,11Z,14Z,17Z)/24:1(15Z)/0:0); DG(22:0/14:0/0:0); DG(22:0/14:1(9Z)/0:0); DG(22:0/15:0/0:0); DG(22:0/16:0/0:0); DG(22:0/16:1(9Z)/0:0); DG(22:0/18:0/0:0); DG(22:0/18:1(11Z)/0:0); DG(22:0/18:1(9Z)/0:0); DG(22:0/18:2(9Z,12Z)/0:0); DG(22:0/18:3(6Z,9Z,12Z)/0:0); DG(22:0/18:3(9Z,12Z,15Z)/0:0); DG(22:0/18:4(6Z,9Z,12Z,15Z)/0:0); DG(22:0/20:0/0:0); DG(22:0/20:1(11Z)/0:0); DG(22:0/20:2(11Z,14Z)/0:0); DG(22:0/20:3(5Z,8Z,11Z)/0:0); DG(22:0/20:3(8Z,11Z,14Z)/0:0); DG(22:0/20:4(5Z,8Z,11Z,14Z)/0:0); DG(22:0/20:4(8Z,11Z,14Z,17Z)/0:0); DG(22:0/20:5(5Z,8Z,11Z,14Z,17Z)/0:0); DG(22:0/22:0/0:0); DG(22:0/22:1(13Z)/0:0); DG(22:0/22:2(13Z,16Z)/0:0); DG(22:0/22:4(7Z,10Z,13Z,16Z)/0:0); DG(22:0/22:5(4Z,7Z,10Z,13Z,16Z)/0:0); DG(22:0/22:5(7Z,10Z,13Z,16Z,19Z)/0:0); DG(22:0/22:6(4Z,7Z,10Z,13Z,16Z,19Z)/0:0); DG(22:0/24:0/0:0); DG(22:0/24:1(15Z)/0:0); DG(22:1(13Z)/14:0/0:0); DG(22:1(13Z)/14:1(9Z)/0:0); DG(22:1(13Z)/15:0/0:0); DG(22:1(13Z)/16:0/0:0); DG(22:1(13Z)/16:1(9Z)/0:0); DG(22:1(13Z)/18:0/0:0); DG(22:1(13Z)/18:1(11Z)/0:0); DG(22:1(13Z)/18:1(9Z)/0:0); DG(22:1(13Z)/18:2(9Z,12Z)/0:0); DG(22:1(13Z)/18:3(6Z,9Z,12Z)/0:0); DG(22:1(13Z)/18:3(9Z,12Z,15Z)/0:0); DG(22:1(13Z)/18:4(6Z,9Z,12Z,15Z)/0:0); DG(22:1(13Z)/20:0/0:0); DG(22:1(13Z)/20:1(11Z)/0:0); DG(22:1(13Z)/20:2(11Z,14Z)/0:0); DG(22:1(13Z)/20:3(5Z,8Z,11Z)/0:0); DG(22:1(13Z)/20:3(8Z,11Z,14Z)/0:0); DG(22:1(13Z)/20:4(5Z,8Z,11Z,14Z)/0:0); DG(22:1(13Z)/20:4(8Z,11Z,14Z,17Z)/0:0); DG(22:1(13Z)/20:5(5Z,8Z,11Z,14Z,17Z)/0:0); DG(22:1(13Z)/22:0/0:0); DG(22:1(13Z)/22:1(13Z)/0:0); DG(22:1(13Z)/22:2(13Z,16Z)/0:0); DG(22:1(13Z)/22:4(7Z,10Z,13Z,16Z)/0:0); DG(22:1(13Z)/22:5(4Z,7Z,10Z,13Z,16Z)/0:0); DG(22:1(13Z)/22:5(7Z,10Z,13Z,16Z,19Z)/0:0); DG(22:1(13Z)/22:6(4Z,7Z,10Z,13Z,16Z,19Z)/0:0); DG(22:1(13Z)/24:0/0:0); DG(22:1(13Z)/24:1(15Z)/0:0); DG(22:2(13Z,16Z)/14:0/0:0); DG(22:2(13Z,16Z)/14:1(9Z)/0:0); DG(22:2(13Z,16Z)/15:0/0:0); DG(22:2(13Z,16Z)/16:0/0:0); DG(22:2(13Z,16Z)/16:1(9Z)/0:0); DG(22:2(13Z,16Z)/18:0/0:0); DG(22:2(13Z,16Z)/18:1(11Z)/0:0); DG(22:2(13Z,16Z)/18:1(9Z)/0:0); DG(22:2(13Z,16Z)/18:2(9Z,12Z)/0:0); DG(22:2(13Z,16Z)/18:3(6Z,9Z,12Z)/0:0); DG(22:2(13Z,16Z)/18:3(9Z,12Z,15Z)/0:0); DG(22:2(13Z,16Z)/18:4(6Z,9Z,12Z,15Z)/0:0); DG(22:2(13Z,16Z)/20:0/0:0); DG(22:2(13Z,16Z)/20:1(11Z)/0:0); DG(22:2(13Z,16Z)/20:2(11Z,14Z)/0:0); DG(22:2(13Z,16Z)/20:3(5Z,8Z,11Z)/0:0); DG(22:2(13Z,16Z)/20:3(8Z,11Z,14Z)/0:0); DG(22:2(13Z,16Z)/20:4(5Z,8Z,11Z,14Z)/0:0); DG(22:2(13Z,16Z)/20:4(8Z,11Z,14Z,17Z)/0:0); DG(22:2(13Z,16Z)/20:5(5Z,8Z,11Z,14Z,17Z)/0:0); DG(22:2(13Z,16Z)/22:0/0:0); DG(22:2(13Z,16Z)/22:1(13Z)/0:0); DG(22:2(13Z,16Z)/22:2(13Z,16Z)/0:0); DG(22:2(13Z,16Z)/22:4(7Z,10Z,13Z,16Z)/0:0); DG(22:2(13Z,16Z)/22:5(4Z,7Z,10Z,13Z,16Z)/0:0); DG(22:2(13Z,16Z)/22:5(7Z,10Z,13Z,16Z,19Z)/0:0); DG(22:2(13Z,16Z)/22:6(4Z,7Z,10Z,13Z,16Z,19Z)/0:0); DG(22:2(13Z,16Z)/24:0/0:0); DG(22:2(13Z,16Z)/24:1(15Z)/0:0); DG(22:4(7Z,10Z,13Z,16Z)/14:0/0:0); DG(22:4(7Z,10Z,13Z,16Z)/14:1(9Z)/0:0); DG(22:4(7Z,10Z,13Z,16Z)/15:0/0:0); DG(22:4(7Z,10Z,13Z,16Z)/16:0/0:0); DG(22:4(7Z,10Z,13Z,16Z)/16:1(9Z)/0:0); DG(22:4(7Z,10Z,13Z,16Z)/18:0/0:0); DG(22:4(7Z,10Z,13Z,16Z)/18:1(11Z)/0:0); DG(22:4(7Z,10Z,13Z,16Z)/18:1(9Z)/0:0); DG(22:4(7Z,10Z,13Z,16Z)/18:2(9Z,12Z)/0:0); DG(22:4(7Z,10Z,13Z,16Z)/18:3(6Z,9Z,12Z)/0:0); DG(22:4(7Z,10Z,13Z,16Z)/18:3(9Z,12Z,15Z)/0:0); DG(22:4(7Z,10Z,13Z,16Z)/18:4(6Z,9Z,12Z,15Z)/0:0); DG(22:4(7Z,10Z,13Z,16Z)/20:0/0:0); DG(22:4(7Z,10Z,13Z,16Z)/20:1(11Z)/0:0); DG(22:4(7Z,10Z,13Z,16Z)/20:2(11Z,14Z)/0:0); DG(22:4(7Z,10Z,13Z,16Z)/20:3(5Z,8Z,11Z)/0:0); DG(22:4(7Z,10Z,13Z,16Z)/20:3(8Z,11Z,14Z)/0:0); DG(22:4(7Z,10Z,13Z,16Z)/20:4(5Z,8Z,11Z,14Z)/0:0); DG(22:4(7Z,10Z,13Z,16Z)/20:4(8Z,11Z,14Z,17Z)/0:0); DG(22:4(7Z,10Z,13Z,16Z)/20:5(5Z,8Z,11Z,14Z,17Z)/0:0); DG(22:4(7Z,10Z,13Z,16Z)/22:0/0:0); DG(22:4(7Z,10Z,13Z,16Z)/22:1(13Z)/0:0); DG(22:4(7Z,10Z,13Z,16Z)/22:2(13Z,16Z)/0:0); DG(22:4(7Z,10Z,13Z,16Z)/22:4(7Z,10Z,13Z,16Z)/0:0); DG(22:4(7Z,10Z,13Z,16Z)/22:5(4Z,7Z,10Z,13Z,16Z)/0:0); DG(22:4(7Z,10Z,13Z,16Z)/22:5(7Z,10Z,13Z,16Z,19Z)/0:0); DG(22:4(7Z,10Z,13Z,16Z)/22:6(4Z,7Z,10Z,13Z,16Z,19Z)/0:0); DG(22:4(7Z,10Z,13Z,16Z)/24:0/0:0); DG(22:4(7Z,10Z,13Z,16Z)/24:1(15Z)/0:0); DG(22:5(4Z,7Z,10Z,13Z,16Z)/14:0/0:0); DG(22:5(4Z,7Z,10Z,13Z,16Z)/14:1(9Z)/0:0); DG(22:5(4Z,7Z,10Z,13Z,16Z)/15:0/0:0); DG(22:5(4Z,7Z,10Z,13Z,16Z)/16:0/0:0); DG(22:5(4Z,7Z,10Z,13Z,16Z)/16:1(9Z)/0:0)

Protein: 1-phosphatidylinositol 4,5-bisphosphate phosphodiesterase delta-4 (gene PLCD4, UniProt Q9BRC7, HMDBP04454, locus 2q35); also called PLC-delta-4, Phosphoinositide phospholipase C-delta-4, Phospholipase C-delta-4, hPLCD4 (part 2 of 3)